terminal O-glycans residues modification (via type 2 precursor disaccharide) in an organism or community that the file does not name
Subsystem of Prokaryote_Universal (emmamglass/reconstructor), a genome-scale metabolic model of an organism or community that the file does not name. It holds 8 reactions.
The model file names no subsystems; reactions are grouped by the subsystem or pathway that their identifiers have in BiGG, VMH, KEGG or MetaCyc, so a group may be only a fragment of its pathway.

1. rxn41752_c, EC 2.4.1.38
   N-Acetyl-beta-D-glucosaminyl-glycopeptide + UDP-D-galactopyranose ⇌ UDP + beta-D-Galactosyl-1,4-N-acetyl-D-glucosaminyl-glycoprotein  (cytosol)

2. Cmp-N-Acetylneuraminate:Beta-D-Galactosyl-1,4-N-Acetyl-D-Glucosaminyl-Glycoprotein Alpha-2,3-N-Acetylneuraminyltransferase (rxn03151_c), EC 2.4.99.6
   CMP-N-acetylneuraminate + beta-D-Galactosyl-1,4-N-acetyl-D-glucosaminyl-glycoprotein ⇌ CMP + H+ + alpha-N-Acetylneuraminyl-2,3-beta-D-galactosyl-1,4-N-acetyl-D- glucosaminyl-glycoprotein  (cytosol)

3. rxn43801_c
   CMP-N-acetylneuraminate + beta-D-Galactosyl-1,4-N-acetyl-D-glucosaminyl-glycoprotein ⇌ CMP + H+ + an N-acetyl-alpha-neuraminyl-(2->6)-beta-D-galactosyl-(1->4)-N-acetyl-beta-D-glucosaminyl-R  (cytosol)

4. rxn46532_c
   beta-D-Galactosyl-1,4-N-acetyl-D-glucosaminyl-glycoprotein + UDP-D-galactopyranose ⇌ UDP + ALPHA-D-GALACTOSYL-ETCETERA-GLUCOSAMINYL  (cytosol)

5. rxn47288_c
   UDP-N-acetylglucosamine + beta-D-Galactosyl-1,4-N-acetyl-D-glucosaminyl-glycoprotein ⇌ UDP + N-ACETYL-BETA-D-GLUCOSAMINYL-13-ETCETERA  (cytosol)

6. rxn47938_c
   N-ACETYL-BETA-D-GLUCOSAMINYL-13-ETCETERA + UDP-D-galactopyranose ⇌ UDP + a beta-D-Gal-(1->4)-beta-D-GlcNAc-(1->3)-beta-D-Gal-(1->4)-beta-D-GlcNAc derivative  (cytosol)

7. rxn45065_c, EC 2.4.1.150
   UDP-N-acetylglucosamine + a beta-D-Gal-(1->4)-beta-D-GlcNAc-(1->3)-beta-D-Gal-(1->4)-beta-D-GlcNAc derivative ⇌ UDP + CPD-16494  (cytosol)

8. rxn44374_c
   UDP-D-galactopyranose + CPD-16494 ⇌ UDP + I-antigens  (cytosol)